Pathway: Biosynthesis of nucleotide sugars - Halococcoides cellulosivorans
KEGG pathway harc01250
Organism: Halococcoides cellulosivorans (Prokaryotes > Archaea > Methanobacteriota > Halococcoides)
The steps and any description are KEGG's general ones. This genome's genes are matched to them by orthology.
Class: Pathway map

## UDP-GlcNAc biosynthesis, prokaryotes, Fru-6P => UDP-GlcNAc (module M00909, complete in this genome)
1) D-Fructose 6-phosphate => D-Glucosamine 6-phosphate. L-Glutamine + D-Fructose 6-phosphate <=> L-Glutamate + D-Glucosamine 6-phosphate (R00768, EC 2.6.1.16). Catalysed by glutamine---fructose-6-phosphate transaminase (isomerizing): glmS (HARCEL1_02355), glmS (HARCEL1_11920).
2) D-Glucosamine 6-phosphate => alpha-D-Glucosamine 1-phosphate. alpha-D-Glucosamine 1-phosphate <=> D-Glucosamine 6-phosphate (R02060, EC 5.4.2.10). Catalysed by phosphoglucosamine mutase: HARCEL1_11780.
3) alpha-D-Glucosamine 1-phosphate => N-Acetyl-alpha-D-glucosamine 1-phosphate. Acetyl-CoA + alpha-D-Glucosamine 1-phosphate <=> CoA + N-Acetyl-alpha-D-glucosamine 1-phosphate (R05332, EC 2.3.1.157). Catalysed by UDP-N-acetylglucosamine diphosphorylase / glucose-1-phosphate thymidylyltransferase / UDP-N-acetylgalactosamine diphosphorylase / glucosamine-1-phosphate N-acetyltransferase / galactosamine-1-phosphate N-acetyltransferase: HARCEL1_07290, HARCEL1_11810.
4) N-Acetyl-alpha-D-glucosamine 1-phosphate => UDP-N-acetyl-alpha-D-glucosamine. UTP + N-Acetyl-alpha-D-glucosamine 1-phosphate <=> Diphosphate + UDP-N-acetyl-alpha-D-glucosamine (R00416, EC 2.7.7.23). Catalysed by UDP-N-acetylglucosamine diphosphorylase / glucose-1-phosphate thymidylyltransferase / UDP-N-acetylgalactosamine diphosphorylase / glucosamine-1-phosphate N-acetyltransferase / galactosamine-1-phosphate N-acetyltransferase: HARCEL1_07290, HARCEL1_11810.

## UDP-GalNAc biosynthesis, Fru-6P => UDP-GalNAc (module M01002, partly present)
1) D-Fructose 6-phosphate => D-Glucosamine 6-phosphate. Reaction R00768 (glmS), as in step 1 of module M00909.
2) D-Glucosamine 6-phosphate <=> D-Galactosamine 6-phosphate. Reaction R12220. No gene is listed for this step.
3) D-Galactosamine 6-phosphate => alpha-D-Galactosamine 1-phosphate. Reaction R12221. No gene is listed for this step.
4) alpha-D-Galactosamine 1-phosphate => N-Acetyl-alpha-D-galactosamine 1-phosphate. Acetyl-CoA + alpha-D-Galactosamine 1-phosphate <=> CoA + N-Acetyl-alpha-D-galactosamine 1-phosphate (R12242, EC 2.3.1.276). Catalysed by UDP-N-acetylglucosamine diphosphorylase / glucose-1-phosphate thymidylyltransferase / UDP-N-acetylgalactosamine diphosphorylase / glucosamine-1-phosphate N-acetyltransferase / galactosamine-1-phosphate N-acetyltransferase: HARCEL1_07290, HARCEL1_11810.
5) N-Acetyl-alpha-D-galactosamine 1-phosphate => UDP-N-acetyl-D-galactosamine. UTP + N-Acetyl-alpha-D-galactosamine 1-phosphate <=> Diphosphate + UDP-N-acetyl-D-galactosamine (R10183, EC 2.7.7.83). Catalysed by UDP-N-acetylglucosamine diphosphorylase / glucose-1-phosphate thymidylyltransferase / UDP-N-acetylgalactosamine diphosphorylase / glucosamine-1-phosphate N-acetyltransferase / galactosamine-1-phosphate N-acetyltransferase: HARCEL1_07290, HARCEL1_11810.

## UDP-Glc biosynthesis, Glc => UDP-Glc (module M00549, partly present)
1) alpha-D-Glucose => alpha-D-Glucose 6-phosphate. ATP + alpha-D-Glucose <=> ADP + alpha-D-Glucose 6-phosphate (R01786, EC 2.7.1.2). Catalysed by glucokinase: HARCEL1_07020.
2) alpha-D-Glucose 6-phosphate => D-Glucose 1-phosphate. D-Glucose 1-phosphate <=> alpha-D-Glucose 6-phosphate (R00959, EC 5.4.2.2). Catalysed by phosphomannomutase / phosphoglucomutase: glmM (HARCEL1_06115).
3) D-Glucose 1-phosphate => UDP-glucose. Reaction R00289. No gene is listed for this step.

## Further reactions
  D-Glucose 1-phosphate => dTDP-glucose. dTTP + D-Glucose 1-phosphate <=> Diphosphate + dTDP-glucose (R02328, EC 2.7.7.24). Catalysed by glucose-1-phosphate thymidylyltransferase: HARCEL1_02505, HARCEL1_04980, HARCEL1_05115; UDP-N-acetylglucosamine diphosphorylase / glucose-1-phosphate thymidylyltransferase / UDP-N-acetylgalactosamine diphosphorylase / glucosamine-1-phosphate N-acetyltransferase / galactosamine-1-phosphate N-acetyltransferase: HARCEL1_07290, HARCEL1_11810.
  D-Mannose 6-phosphate <=> D-Mannose 1-phosphate (R01818, EC 5.4.2.8). Catalysed by phosphomannomutase / phosphoglucomutase: glmM.
  UDP-glucose => UDP-glucuronate. UDP-glucose + H2O + 2 NAD+ <=> UDP-glucuronate + 2 NADH + 2 H+ (R00286, EC 1.1.1.22). Catalysed by UDPglucose 6-dehydrogenase: HARCEL1_05120.
  UDP-glucose <=> UDP-alpha-D-galactose (R00291, EC 5.1.3.2). Catalysed by UDP-glucose 4-epimerase: HARCEL1_06545, HARCEL1_11895.
  alpha-D-Glucose 6-phosphate <=> D-Fructose 6-phosphate (R13199, EC 5.3.1.9). Catalysed by glucose-6-phosphate isomerase: HARCEL1_09085.
  D-Fructose => D-Fructose 6-phosphate. ATP + D-Fructose <=> ADP + D-Fructose 6-phosphate (R00760, EC 2.7.1.4). Catalysed by fructokinase: HARCEL1_00205.

## Modules complete in this genome
  UDP-GlcNAc biosynthesis, prokaryotes, Fru-6P => UDP-GlcNAc (M00909)
